Pentose and glucuronate interconversions in Lactobacillus iners
Subsystem of Lactobacillus iners LEAF 2053A-b (Tjmoutinho/Lactobacillus), a genome-scale metabolic model of Lactobacillus iners. It holds 5 reactions and 5 genes.
The model file names no subsystems; reactions are grouped by the subsystem or pathway that their identifiers have in BiGG, VMH, KEGG or MetaCyc, so a group may be only a fragment of its pathway.

- L-Arabinose <=> L-Ribulose in the cytosol. L-Arabinose aldose-ketose-isomerase (EC 5.3.1.4), encoded by 879301_._3_._peg_._176.
- Xylose <=> D-Lyxulose in the cytosol. D-xylose aldose-ketose-isomerase (EC 5.3.1.5), encoded by 879301_._3_._peg_._172.
- UTP + Glucose-1-phosphate <=> PPi + UDP-glucose in the cytosol. UTP:alpha-D-glucose-1-phosphate uridylyltransferase (EC 2.7.7.9), encoded by 879301_._3_._peg_._1178.
- H2O + Digalacturonate <=> 2 D-Galacturonate in the cytosol. rxn05122 (EC 3.2.1.67), encoded by 879301_._3_._peg_._636.
- L-Xylulose 1-phosphate <=> Glycerone-phosphate + Glycolaldehyde in the cytosol. L-xylulose 1-phosphate glycolaldehyde-lyase (glycerone-phosphate-forming) (EC 4.1.2.19), encoded by 879301_._3_._peg_._95.

Genes: 879301_._3_._peg_._176, 879301_._3_._peg_._172, 879301_._3_._peg_._1178, 879301_._3_._peg_._636, 879301_._3_._peg_._95